BU (cumbof/muODE): L-glutamate biosynthesis I
Organism: an organism or community that the file does not name
5 reactions and 6 genes.

- H2O + L-Glutamine => L-Glutamate + NH3 in the cytosol. L-Glutamine amidohydrolase (EC 3.5.1.38, 3.5.1.1), encoded by CP102263_1_3350.
- H2O + NADP + L-Glutamate <=> H+ + NADPH + 2-Oxoglutarate + NH3 in the cytosol. L-Glutamate:NADP+ oxidoreductase (deaminating) (EC 1.4.1.3, 1.4.1.4), encoded by ((CP102263_1_1752 or CP102263_1_3093) and CP102263_1_3092) or CP102263_1_3659 or CP102263_1_3677.
- H2O + L-Asparagine => NH3 + L-Aspartate in the cytosol. L-Asparagine amidohydrolase (EC 3.5.1.38, 3.5.1.1), encoded by CP102263_1_3350.
- L-Aspartate => NH3 + Fumarate in the cytosol. L-Aspartate ammonia-lyase (EC 3.5.1.38, 3.5.1.1), encoded by CP102263_1_3350.
- H2O + D-Glutamine => NH3 + D-Glutamate in the cytosol. D-Glutamine amidohydrolase (EC 3.5.1.38, 3.5.1.1), encoded by CP102263_1_3350.

Genes: CP102263_1_1752, CP102263_1_3093, CP102263_1_3092, CP102263_1_3659, CP102263_1_3677, CP102263_1_3350